One subsystem of AGORA2 Bacillus mycoides DSM 2048, a genome-scale metabolic model of Bacillus mycoides DSM 2048, version 2.01: 7 reactions and 11 genes.

1. L-arabinitol:NADP oxidoreductase, EC 1.1.1.21
   L-arabinitol + NADP+ <=> L-arabinose + H+ + NADPH  (cytosol)
   Genes: g.2087.peg.3948 or g.2087.peg.4349 or g.2087.peg.2562

2. L-arabinose isomerase, EC 5.3.1.4
   L-arabinose <=> L-Ribulose  (cytosol)
   Genes: g.2087.peg.2802

3. 2-dehydro-3-deoxygluconokinase, EC 2.7.1.178, 2.7.1.45
   2-Dehydro-3-deoxy-D-gluconate + ATP => 2-Dehydro-3-deoxy-D-gluconate 6-phosphate + ADP + H+  (cytosol)
   Genes: g.2087.peg.216

4. D ribose aldose ketose isomerase
   D-ribose <=> D-ribulose  (cytosol)
   Genes: g.2087.peg.931

5. L-ribulose-5-phosphate 3-epimerase, EC 5.1.3.22, 5.-.-.-
   L-Ribulose 5-phosphate <=> L-Xylulose 5-phosphate  (cytosol)
   Genes: 526997.3.4033_38.peg

6. UDPglucoseNAD+ oxidoreductase, EC 1.1.1.22
   H2O + 2 NAD+ + UDPglucose <=> 3 H+ + 2 NADH + UDP-D-glucuronate  (cytosol)
   Genes: g.2087.peg.4064 or g.2087.peg.826 or g.2087.peg.2584

7. xylose isomerase, EC 5.3.1.5
   aldehydo-D-xylose <=> D-xylulose  (cytosol)
   Genes: g.2087.peg.4433

Subsystem: Pentose and glucuronate interconversions